One subsystem of Opitutus_sp_GAS368 (AuReMe/HoloInteract), a genome-scale metabolic model of Opitutus sp. GAS368: 4 reactions and 4 genes.

1. adenosine deaminase
   2'-deoxyadenosine + H2O + H+ → 2'-deoxyinosine + ammonium  (cytosol)
   Genes: (BLU29_RS11000) or (BLU29_RS17050)

2. purine-nucleoside phosphorylase
   2'-deoxyinosine + phosphate ⇌ hypoxanthine + 2-deoxy-α-D-ribose 1-phosphate  (cytosol)
   Genes: (BLU29_RS02005) or (BLU29_RS07970)

3. purine-nucleoside phosphorylase
   2'-deoxyadenosine + phosphate ⇌ adenine + 2-deoxy-α-D-ribose 1-phosphate  (cytosol)
   Genes: (BLU29_RS02005) or (BLU29_RS07970)

4. purine-nucleoside phosphorylase
   2'-deoxyguanosine + phosphate ⇌ guanine + 2-deoxy-α-D-ribose 1-phosphate  (cytosol)
   Genes: (BLU29_RS02005) or (BLU29_RS07970)

Genes: BLU29_RS11000, BLU29_RS17050, BLU29_RS02005, BLU29_RS07970

Subsystem: purine deoxyribonucleosides degradation I